One subsystem of AGORA 1.03 Lactobacillus helveticus DPC 4571, a genome-scale metabolic model of Lactobacillus helveticus DPC 4571: 5 reactions and 4 genes.

reaction | equation | compartment | EC | gene rule | PMID
Alpha-galactosidase (EC 3.2.1.22) | H2O + mannotriose (beta-1,4) <=> D-Galactose + Melibiose | cytosol | - | 405566.17.peg.505 or 405566.17.peg.503 or 405566.17.peg.504 | -
a-galactosidase (stachyose) | H2O + Stachyose <=> D-Galactose + Raffinose | cytosol | - | 405566.17.peg.505 or 405566.17.peg.503 or 405566.17.peg.504 | -
Raffinose galactohydrolase | H2O + Raffinose => D-Galactose + Sucrose | cytosol | 3.2.1, 3.2.1.22 | 405566.17.peg.505 or 405566.17.peg.503 or 405566.17.peg.504 | -
sucrose hydrolyzing enzyme | H2O + Sucrose => D-Fructose + D-glucose | cytosol | 2.4.1.10, 2.4.1.4, 2.4.1.9 | 405566.17.peg.2141 | -
a-galactosidase (melibiose) | H2O + Melibiose => D-Galactose + D-glucose | cytosol | 3.2.1.22 | 405566.17.peg.505 or 405566.17.peg.503 or 405566.17.peg.504 | -

Subsystem: Plant polysaccharide degradation